Pathway: 2-Oxocarboxylic acid metabolism - Sorghum bicolor (sorghum)
KEGG pathway sbi01210
Organism: Sorghum bicolor (sorghum) (Eukaryotes > Plants > Monocots > Grass family)
Genes are placed on KEGG's reference pathway by orthology. The organism may not use every step.
Class: Pathway map

2-Oxocarboxylic acids, also called 2-oxo acids and alpha-keto acids, are the most elementary set of metabolites that includes pyruvate (2-oxopropanoate), 2-oxobutanoate, oxaloacetate (2-oxosuccinate) and 2-oxoglutarate. This diagram illustrates the architecture of chain extension and modification reaction modules for 2-oxocarboxylic acids. The chain extension module RM001 is a tricarboxylic pathway where acetyl-CoA derived carbon is used to extend the chain length by one. The chain modification modules RM002 (including RM032) and RM033, together with a reductive amination step (RC00006 or RC00036), generate basic and branched-chain amino acids, respectively. The modification module RM030 is used in the biosynthesis of glucosinolates, a class of plant secondary metabolites, for conversion to oxime followed by addition of thio-glucose moiety. Furthermore, the chain extension from 2-oxoadipate to 2-oxosuberate is followed by coenzyme B biosynthesis in methonogenic archaea.

## Valine/isoleucine biosynthesis, pyruvate => valine / 2-oxobutanoate => isoleucine (module M00019, complete in this genome)
1. Pyruvate => (S)-2-Acetolactate. (S)-2-Acetolactate + CO2 <=> 2 Pyruvate (R00226, EC 2.2.1.6). Catalysed by acetolactate synthase I/II/III large subunit: 8056085; acetolactate synthase I/III small subunit: 8056510, 8076795.
2. (S)-2-Acetolactate <=> 3-Hydroxy-3-methyl-2-oxobutanoic acid (R05071, EC 1.1.1.86). Catalysed by ketol-acid reductoisomerase: 8058252, 8083782.
3. 3-Hydroxy-3-methyl-2-oxobutanoic acid => (R)-2,3-Dihydroxy-3-methylbutanoate. (R)-2,3-Dihydroxy-3-methylbutanoate + NADP+ <=> 3-Hydroxy-3-methyl-2-oxobutanoic acid + NADPH + H+ (R04440, EC 1.1.1.86). Catalysed by ketol-acid reductoisomerase: 8058252, 8083782.
Alternative to steps 2-3: (S)-2-Acetolactate => (R)-2,3-Dihydroxy-3-methylbutanoate. (R)-2,3-Dihydroxy-3-methylbutanoate + NADP+ <=> (S)-2-Acetolactate + NADPH + H+ (R04439, EC 1.1.1.86). Catalysed by ketol-acid reductoisomerase: 8058252, 8083782.
4. (R)-2,3-Dihydroxy-3-methylbutanoate => 3-Methyl-2-oxobutanoic acid. (R)-2,3-Dihydroxy-3-methylbutanoate <=> 3-Methyl-2-oxobutanoic acid + H2O (R04441, EC 4.2.1.9). Catalysed by dihydroxy-acid dehydratase: 8057977.
5. 3-Methyl-2-oxobutanoic acid <=> L-Valine. L-Valine + 2-Oxoglutarate <=> 3-Methyl-2-oxobutanoic acid + L-Glutamate (R01214, EC 2.6.1.42). Catalysed by branched-chain amino acid aminotransferase: 110431692, 110431942, 110435962, 8064642.
6. New starting compound: 2-Oxobutanoate => (S)-2-Aceto-2-hydroxybutanoate. Pyruvate + 2-Oxobutanoate <=> (S)-2-Aceto-2-hydroxybutanoate + CO2 (R08648, EC 2.2.1.6). Catalysed by acetolactate synthase I/II/III large subunit: 8056085; acetolactate synthase I/III small subunit: 8056510, 8076795.
7. (S)-2-Aceto-2-hydroxybutanoate <=> (R)-3-Hydroxy-3-methyl-2-oxopentanoate (R05069, EC 1.1.1.86). Catalysed by ketol-acid reductoisomerase: 8058252, 8083782.
8. (R)-3-Hydroxy-3-methyl-2-oxopentanoate => (R)-2,3-Dihydroxy-3-methylpentanoate. (R)-2,3-Dihydroxy-3-methylpentanoate + NADP+ <=> (R)-3-Hydroxy-3-methyl-2-oxopentanoate + NADPH + H+ (R05068, EC 1.1.1.86). Catalysed by ketol-acid reductoisomerase: 8058252, 8083782.
9. (R)-2,3-Dihydroxy-3-methylpentanoate => (S)-3-Methyl-2-oxopentanoic acid. (R)-2,3-Dihydroxy-3-methylpentanoate <=> (S)-3-Methyl-2-oxopentanoic acid + H2O (R05070, EC 4.2.1.9). Catalysed by dihydroxy-acid dehydratase: 8057977.
10. (S)-3-Methyl-2-oxopentanoic acid <=> L-Isoleucine. L-Isoleucine + 2-Oxoglutarate <=> (S)-3-Methyl-2-oxopentanoic acid + L-Glutamate (R02199, EC 2.6.1.42). Catalysed by branched-chain amino acid aminotransferase: 110431692, 110431942, 110435962, 8064642.

## Citrate cycle, first carbon oxidation, oxaloacetate => 2-oxoglutarate (module M00010, complete in this genome)
1. Oxaloacetate + Acetyl-CoA => Citrate. Citrate + CoA <=> Acetyl-CoA + H2O + Oxaloacetate (R00351, EC 2.3.3.1). Catalysed by citrate synthase: 8071625, 8073811.
2. Citrate => Isocitrate. Citrate <=> cis-Aconitate + H2O (R01325, EC 4.2.1.3). Catalysed by aconitate hydratase: 8057404, 8064309, 8080745, 8085012. Then: Isocitrate <=> cis-Aconitate + H2O (R01900, EC 4.2.1.3). Catalysed by aconitate hydratase: 8057404, 8064309, 8080745, 8085012. Alternatively: Citrate <=> Isocitrate (R01324, EC 4.2.1.3). Catalysed by aconitate hydratase: 8057404, 8064309, 8080745, 8085012.
3. Isocitrate => 2-Oxoglutarate. Isocitrate + NADP+ <=> Oxalosuccinate + NADPH + H+ (R01899, EC 1.1.1.42). Catalysed by isocitrate dehydrogenase: 110430300, 110433864, 8075909. Then: Oxalosuccinate <=> 2-Oxoglutarate + CO2 (R00268, EC 1.1.1.42). Catalysed by isocitrate dehydrogenase: 110430300, 110433864, 8075909. Alternatively: Isocitrate + NADP+ <=> 2-Oxoglutarate + CO2 + NADPH + H+ (R00267, EC 1.1.1.42). Catalysed by isocitrate dehydrogenase: 110430300, 110433864, 8075909. Alternatively: Isocitrate + NAD+ <=> 2-Oxoglutarate + CO2 + NADH + H+ (R00709, EC 1.1.1.41). Catalysed by isocitrate dehydrogenase (NAD+): 110436564, 8056475, 8074533.

## Ornithine biosynthesis, glutamate => ornithine (module M00028, complete in this genome)
1. L-Glutamate => N-Acetyl-L-glutamate. Acetyl-CoA + L-Glutamate <=> CoA + N-Acetyl-L-glutamate (R00259, EC 2.3.1.1). Catalysed by glutamate N-acetyltransferase / amino-acid N-acetyltransferase: 8081475; amino-acid N-acetyltransferase: 8066237, 8078969.
2. N-Acetyl-L-glutamate => N-Acetyl-L-glutamate 5-phosphate. ATP + N-Acetyl-L-glutamate <=> ADP + N-Acetyl-L-glutamate 5-phosphate (R02649, EC 2.7.2.8). Catalysed by acetylglutamate kinase: 8076236, 8083366.
3. N-Acetyl-L-glutamate 5-phosphate => N-Acetyl-L-glutamate 5-semialdehyde. N-Acetyl-L-glutamate 5-semialdehyde + Orthophosphate + NADP+ <=> N-Acetyl-L-glutamate 5-phosphate + NADPH + H+ (R03443, EC 1.2.1.38). Catalysed by N-acetyl-gamma-glutamyl-phosphate reductase: 8064210.
4. N-Acetyl-L-glutamate 5-semialdehyde => N-Acetylornithine. N-Acetylornithine + 2-Oxoglutarate <=> N-Acetyl-L-glutamate 5-semialdehyde + L-Glutamate (R02283, EC 2.6.1.11). Catalysed by acetylornithine aminotransferase: 8071270.
5. N-Acetylornithine => L-Ornithine. N-Acetylornithine + H2O <=> Acetate + L-Ornithine (R00669, EC 3.5.1.14, 3.5.1.16). Catalysed by acetylornithine deacetylase: 8073186; aminoacylase: 8055167, 8077344. Alternatively: N-Acetylornithine + L-Glutamate <=> L-Ornithine + N-Acetyl-L-glutamate (R02282, EC 2.3.1.35). Catalysed by glutamate N-acetyltransferase / amino-acid N-acetyltransferase: 8081475.

## Leucine biosynthesis, 2-oxoisovalerate => 2-oxoisocaproate (module M00432, complete in this genome)
1. 3-Methyl-2-oxobutanoic acid + Acetyl-CoA => alpha-Isopropylmalate. alpha-Isopropylmalate + CoA <=> Acetyl-CoA + 3-Methyl-2-oxobutanoic acid + H2O (R01213, EC 2.3.3.13). Catalysed by 2-isopropylmalate synthase: 8071409, 8085635.
2. alpha-Isopropylmalate => (2R,3S)-3-Isopropylmalate. alpha-Isopropylmalate <=> 2-Isopropylmaleate + H2O (R03968, EC 4.2.1.33). Catalysed by 3-isopropylmalate/(R)-2-methylmalate dehydratase large subunit: 8055065; 3-isopropylmalate/(R)-2-methylmalate dehydratase small subunit: 8073966. Then: (2R,3S)-3-Isopropylmalate <=> 2-Isopropylmaleate + H2O (R04001, EC 4.2.1.33). Catalysed by 3-isopropylmalate/(R)-2-methylmalate dehydratase large subunit: 8055065; 3-isopropylmalate/(R)-2-methylmalate dehydratase small subunit: 8073966.
3. (2R,3S)-3-Isopropylmalate => 4-Methyl-2-oxopentanoate. (2R,3S)-3-Isopropylmalate + NAD+ <=> (2S)-2-Isopropyl-3-oxosuccinate + NADH + H+ (R04426, EC 1.1.1.85). Catalysed by 3-isopropylmalate dehydrogenase: 8055458. Then: 4-Methyl-2-oxopentanoate + CO2 <=> (2S)-2-Isopropyl-3-oxosuccinate (R01652). Non-enzymatic.

## Isoleucine biosynthesis, pyruvate => 2-oxobutanoate (module M00535, partly present)
1. Pyruvate => (R)-2-Methylmalate. Reaction R07399. No gene is listed for this step.
2. (R)-2-Methylmalate => 2-Methylmaleate. (R)-2-Methylmalate <=> 2-Methylmaleate + H2O (R03896, EC 4.2.1.35). Catalysed by 3-isopropylmalate/(R)-2-methylmalate dehydratase large subunit: 8055065; 3-isopropylmalate/(R)-2-methylmalate dehydratase small subunit: 8073966.
3. 2-Methylmaleate => D-erythro-3-Methylmalate. 2-Methylmaleate + H2O <=> D-erythro-3-Methylmalate (R03898, EC 4.2.1.35). Catalysed by 3-isopropylmalate/(R)-2-methylmalate dehydratase large subunit: 8055065; 3-isopropylmalate/(R)-2-methylmalate dehydratase small subunit: 8073966.
4. D-erythro-3-Methylmalate => 2-Oxobutanoate. 2-Oxobutanoate + CO2 + NADH + H+ <=> D-erythro-3-Methylmalate + NAD+ (R00994, EC 1.1.1.85). Catalysed by 3-isopropylmalate dehydrogenase: 8055458.

## Further reactions
L-Aspartate => 4-Phospho-L-aspartate. ATP + L-Aspartate <=> ADP + 4-Phospho-L-aspartate (R00480, EC 2.7.2.4). Catalysed by aspartate kinase: 8059392, 8060870, 8085838.
4-Phospho-L-aspartate => L-Aspartate 4-semialdehyde. L-Aspartate 4-semialdehyde + Orthophosphate + NADP+ <=> 4-Phospho-L-aspartate + NADPH + H+ (R02291, EC 1.2.1.11). Catalysed by aspartate-semialdehyde dehydrogenase: 8085911.
2-Oxoglutarate <=> L-Glutamate. L-Alanine + 2-Oxoglutarate <=> Pyruvate + L-Glutamate (R00258, EC 2.6.1.2). Catalysed by alanine transaminase: 110429736, 110432468, 8063302, 8079194; glutamate--glyoxylate aminotransferase: 110432565.
Links 2-Oxoglutarate + L-Phenylalanine and L-Glutamate + Phenylpyruvate. L-Phenylalanine + 2-Oxoglutarate <=> Phenylpyruvate + L-Glutamate (R00694, EC 2.6.1.1). Catalysed by aspartate aminotransferase, chloroplastic: 110434826; aspartate aminotransferase, cytoplasmic: 110433801; aspartate aminotransferase, mitochondrial: 110435098.
Links 2-Oxoglutarate + L-Tyrosine and L-Glutamate + 3-(4-Hydroxyphenyl)pyruvate. L-Tyrosine + 2-Oxoglutarate <=> 3-(4-Hydroxyphenyl)pyruvate + L-Glutamate (R00734, EC 2.6.1.1). Catalysed by aspartate aminotransferase, chloroplastic: 110434826; aspartate aminotransferase, cytoplasmic: 110433801; aspartate aminotransferase, mitochondrial: 110435098.
2-Oxoglutarate => Succinyl-CoA. 2-Oxoglutarate + CoA + NAD+ <=> Succinyl-CoA + CO2 + NADH + H+ (R08549, EC 1.2.1.105). Catalysed by 2-oxoglutarate dehydrogenase E1 component: 8070830, 8070970; dihydrolipoyl dehydrogenase: 110433993, 8071187, 8071199, 8086307; 2-oxoglutarate dehydrogenase E2 component (dihydrolipoamide succinyltransferase): 110437027.
2-Oxoadipate => Glutaryl-CoA. 2-Oxoadipate + CoA + NAD+ <=> Glutaryl-CoA + CO2 + NADH + H+ (R01933, EC 1.2.1.-). Catalysed by dihydrolipoyl dehydrogenase: 110433993, 8071187, 8071199, 8086307; 2-oxoglutarate dehydrogenase E2 component (dihydrolipoamide succinyltransferase): 110437027.
Pyruvate => Acetyl-CoA. Pyruvate + CoA + NAD+ <=> Acetyl-CoA + CO2 + NADH + H+ (R00209, EC 1.2.1.104). Catalysed by pyruvate dehydrogenase E1 component subunit alpha: 8065712, 8065978, 8075734; pyruvate dehydrogenase E1 component subunit beta: 110437034, 8058978, 8062209, 8084420; dihydrolipoyl dehydrogenase: 110433993, 8071187, 8071199, 8086307; pyruvate dehydrogenase E2 component (dihydrolipoyllysine-residue acetyltransferase): 110431721, 8054103, 8055804, 8075401, 8085529.
3-Methyl-2-oxobutanoic acid => 2-Methylpropanoyl-CoA. 3-Methyl-2-oxobutanoic acid + CoA + NAD+ <=> 2-Methylpropanoyl-CoA + CO2 + NADH + H+ (R01210, EC 1.2.1.25). Catalysed by 2-oxoisovalerate dehydrogenase E1 component subunit alpha: 110429745; 2-oxoisovalerate dehydrogenase E1 component subunit beta: 110432906; dihydrolipoyl dehydrogenase: 110433993, 8071187, 8071199, 8086307; 2-oxoisovalerate dehydrogenase E2 component (dihydrolipoyl transacylase): 8079630.
2-Oxobutanoate <=> (S)-2-Aminobutanoate. (S)-2-Aminobutanoate + 2-Oxoglutarate <=> 2-Oxobutanoate + L-Glutamate (R10991, EC 2.6.1.42). Catalysed by branched-chain amino acid aminotransferase: 110431692, 110431942, 110435962, 8064642.
2-Oxobutanoate <=> (S)-2-Aminobutanoate. L-Alanine + 2-Oxobutanoate <=> Pyruvate + (S)-2-Aminobutanoate (R10992, EC 2.6.1.44). Catalysed by alanine-glyoxylate transaminase / (R)-3-amino-2-methylpropionate-pyruvate transaminase: 8059808, 8064129, 8082323.
(S)-3-Methyl-2-oxopentanoic acid => (S)-2-Methylbutanoyl-CoA. (S)-3-Methyl-2-oxopentanoic acid + CoA + NAD+ <=> (S)-2-Methylbutanoyl-CoA + CO2 + NADH + H+ (R03171, EC 1.2.1.25). Catalysed by 2-oxoisovalerate dehydrogenase E1 component subunit alpha: 110429745; 2-oxoisovalerate dehydrogenase E1 component subunit beta: 110432906; dihydrolipoyl dehydrogenase: 110433993, 8071187, 8071199, 8086307; 2-oxoisovalerate dehydrogenase E2 component (dihydrolipoyl transacylase): 8079630.
Oxaloacetate <=> L-Aspartate. L-Aspartate + 2-Oxoglutarate <=> Oxaloacetate + L-Glutamate (R00355, EC 2.6.1.1). Catalysed by aspartate aminotransferase, chloroplastic: 110434826; aspartate aminotransferase, cytoplasmic: 110433801; aspartate aminotransferase, mitochondrial: 110435098.
alpha-Isopropylmalate => (2R,3S)-3-Isopropylmalate. (2R,3S)-3-Isopropylmalate <=> alpha-Isopropylmalate (R10170, EC 4.2.1.33). Catalysed by 3-isopropylmalate/(R)-2-methylmalate dehydratase large subunit: 8055065; 3-isopropylmalate/(R)-2-methylmalate dehydratase small subunit: 8073966.
(2R,3S)-3-Isopropylmalate => 4-Methyl-2-oxopentanoate. (2R,3S)-3-Isopropylmalate + NAD+ <=> 4-Methyl-2-oxopentanoate + CO2 + NADH + H+ (R10052, EC 1.1.1.85). Catalysed by 3-isopropylmalate dehydrogenase: 8055458.
4-Methyl-2-oxopentanoate <=> L-Leucine. L-Leucine + 2-Oxoglutarate <=> 4-Methyl-2-oxopentanoate + L-Glutamate (R01090, EC 2.6.1.42). Catalysed by branched-chain amino acid aminotransferase: 110431692, 110431942, 110435962, 8064642.
4-Methyl-2-oxopentanoate => 3-Methylbutanoyl-CoA. 4-Methyl-2-oxopentanoate + CoA + NAD+ <=> 3-Methylbutanoyl-CoA + CO2 + NADH + H+ (R01651, EC 1.2.1.25). Catalysed by 2-oxoisovalerate dehydrogenase E1 component subunit alpha: 110429745; 2-oxoisovalerate dehydrogenase E1 component subunit beta: 110432906; dihydrolipoyl dehydrogenase: 110433993, 8071187, 8071199, 8086307; 2-oxoisovalerate dehydrogenase E2 component (dihydrolipoyl transacylase): 8079630.
L-Alanine <=> Pyruvate. L-Alanine + Glyoxylate <=> Pyruvate + Glycine (R00369, EC 2.6.1.44). Catalysed by alanine-glyoxylate transaminase / (R)-3-amino-2-methylpropionate-pyruvate transaminase: 8059808, 8064129, 8082323; alanine-glyoxylate transaminase / serine-glyoxylate transaminase / serine-pyruvate transaminase: 8055196; glutamate--glyoxylate aminotransferase: 110432565.
2-(2'-Methylthio)ethylmalic acid <=> 3-(2'-Methylthio)ethylmalic acid (R08620, EC 4.2.1.170). Catalysed by 3-isopropylmalate/(R)-2-methylmalate dehydratase large subunit: 8055065.
Links 2-Oxo-5-methylthiopentanoic acid and Homomethionine. 2-Oxo-5-methylthiopentanoic acid + L-Amino acid <=> Homomethionine + 2-Oxo acid (R08622, EC 2.6.1.-). Catalysed by branched-chain amino acid aminotransferase: 110431692, 110431942, 110435962, 8064642.
2-(3'-Methylthio)propylmalic acid <=> 3-(3'-Methylthio)propylmalic acid (R08624, EC 4.2.1.170). Catalysed by 3-isopropylmalate/(R)-2-methylmalate dehydratase large subunit: 8055065.
Links 2-Oxo-6-methylthiohexanoic acid and Dihomomethionine. 2-Oxo-6-methylthiohexanoic acid + L-Amino acid <=> Dihomomethionine + 2-Oxo acid (R08626, EC 2.6.1.-). Catalysed by branched-chain amino acid aminotransferase: 110431692, 110431942, 110435962, 8064642.
2-(4'-Methylthio)butylmalic acid <=> 3-(4'-Methylthio)butylmalic acid (R08628, EC 4.2.1.170). Catalysed by 3-isopropylmalate/(R)-2-methylmalate dehydratase large subunit: 8055065.
2-(5'-Methylthio)pentylmalic acid <=> 3-(5'-Methylthio)pentylmalic acid (R08634, EC 4.2.1.170). Catalysed by 3-isopropylmalate/(R)-2-methylmalate dehydratase large subunit: 8055065.
2-(6'-Methylthio)hexylmalic acid <=> 3-(6'-Methylthio)hexylmalic acid (R08641, EC 4.2.1.170). Catalysed by 3-isopropylmalate/(R)-2-methylmalate dehydratase large subunit: 8055065.
2-(7'-Methylthio)heptylmalic acid <=> 3-(7'-Methylthio)heptylmalic acid (R08645, EC 4.2.1.170). Catalysed by 3-isopropylmalate/(R)-2-methylmalate dehydratase large subunit: 8055065.
L-Tyrosine => (E)-4-Hydroxyphenylacetaldoxime. L-Tyrosine + 2 Oxygen + 2 [Reduced NADPH---hemoprotein reductase] <=> (E)-4-Hydroxyphenylacetaldehyde oxime + 2 [Oxidized NADPH---hemoprotein reductase] + 3 H2O + CO2 (R10671, EC 1.14.14.36). Catalysed by tyrosine N-monooxygenase: 8061413, 8061994.

## Modules complete in this genome
Valine/isoleucine biosynthesis, pyruvate => valine / 2-oxobutanoate => isoleucine (M00019)
Ornithine biosynthesis, glutamate => ornithine (M00028)
Citrate cycle, first carbon oxidation, oxaloacetate => 2-oxoglutarate (M00010)
Citrate cycle, second carbon oxidation, 2-oxoglutarate => oxaloacetate (M00011)
Leucine biosynthesis, 2-oxoisovalerate => 2-oxoisocaproate (M00432)
Pyruvate oxidation, pyruvate => acetyl-CoA (M00307)
